# D-Amino acid metabolism - Leptotrichia sp. oral taxon 847
KEGG pathway lot00470
Organism: Leptotrichia sp. oral taxon 847 (Prokaryotes > Bacteria > Fusobacteriota > Leptotrichia)
Derived from the reference map by orthology, which does not show that the pathway is active here.
Only part of this genome's gene assignments is listed here.
Class: Metabolism > Metabolism of other amino acids

## Reactions
- L-Arginine <=> D-Arginine (R00567, EC 5.1.1.10). Catalysed by amino-acid racemase: AXF11_02175.
- L-Alanine <=> D-Alanine (R00401, EC 5.1.1.1). Catalysed by alanine racemase: AXF11_07660, AXF11_08365.
- D-Alanine => D-Alanyl-D-alanine. ATP + 2 D-Alanine <=> ADP + Orthophosphate + D-Alanyl-D-alanine (R01150, EC 6.3.2.4). Catalysed by D-alanine-D-alanine ligase: AXF11_04620.
- L-Glutamine <=> D-Glutamine (R00579, EC 5.1.1.10). Catalysed by amino-acid racemase: AXF11_02175.
- D-Glutamate => UDP-N-acetylmuramoyl-L-alanyl-D-glutamate. ATP + UDP-N-acetylmuramoyl-L-alanine + D-Glutamate <=> ADP + Orthophosphate + UDP-N-acetylmuramoyl-L-alanyl-D-glutamate (R02783, EC 6.3.2.9). Catalysed by UDP-N-acetylmuramoylalanine--D-glutamate ligase: AXF11_05315.
- L-Glutamate <=> D-Glutamate (R00260, EC 5.1.1.3). Catalysed by glutamate racemase: AXF11_06820.
- L-Serine <=> D-Serine (R00589, EC 5.1.1.10). Catalysed by amino-acid racemase: AXF11_02175.
- L-Ornithine <=> D-Ornithine (R00672, EC 5.1.1.10). Catalysed by amino-acid racemase: AXF11_02175.
- L-Cysteine <=> D-Cysteine (R00903, EC 5.1.1.10). Catalysed by amino-acid racemase: AXF11_02175.
- LL-2,6-Diaminoheptanedioate <=> meso-2,6-Diaminoheptanedioate (R02735, EC 5.1.1.7). Catalysed by diaminopimelate epimerase: AXF11_07205.
- meso-2,6-Diaminoheptanedioate => L-Lysine. meso-2,6-Diaminoheptanedioate <=> L-Lysine + CO2 (R00451, EC 4.1.1.20). Catalysed by diaminopimelate decarboxylase: AXF11_07220.
- L-Lysine <=> D-Lysine (R00460, EC 5.1.1.10). Catalysed by amino-acid racemase: AXF11_02175.
